Carotenoid biosynthesis in Corynebacterium diphtheriae (strain 241)
Subsystem of Path2Models BMID000000142050, a genome-scale metabolic model of Corynebacterium diphtheriae (strain 241). It holds 5 reactions and 2 genes.
The model assigns no subsystems; reactions are grouped by the KEGG pathway of their KEGG reaction, so a group may be only a fragment of its pathway. Arrows are two-way because the pipeline did not curate directions.

reaction | equation | compartment | EC | gene rule | PMID
MNXR57020_i: Geranylgeranyl-diphosphate:geranylgeranyl-diphosphate geranylgeranyltransferase | 2 Geranylgeranyl diphosphate <-> diphosphate(3-) + (1R,2R,3R)-prephytoene diphosphate | intracellular | 2.5.1.32, 2.5.1.99 | MetaCyc_GHE3_1821_MONOMER | -
MNXR8603_i: prephytoene diphosphate:geranylgeranyl-diphosphate geranylgeranyltransferase | diphosphate(3-) + all-trans-phytoene <-> (1R,2R,3R)-prephytoene diphosphate | intracellular | 2.5.1.32, 2.5.1.99 | MetaCyc_GHE3_1821_MONOMER | -
MNXR15602_i: prephytoene diphosphate:geranylgeranyl-diphosphate geranylgeranyltransferase | diphosphate(3-) + 15-cis-phytoene <-> (1R,2R,3R)-prephytoene diphosphate | intracellular | 2.5.1.32 | MetaCyc_GHE3_1821_MONOMER | -
MNXR59715_i: 15-cis-phytoene:acceptor oxidoreductase | all-trans-zeta-carotene + AH2 <-> all-trans-phytofluene + an oxidized electron acceptor | intracellular | 1.3.5.5, 1.3.99.-, 1.3.99.28, 1.3.99.29, 1.3.99.30, 1.3.99.31 | MetaCyc_GHE3_1822_MONOMER | -
MNXR61213_i: 15-cis-phytoene:acceptor oxidoreductase | 15-cis-phytoene + an oxidized electron acceptor <-> all-trans-phytofluene + AH2 | intracellular | 1.3.99.-, 1.3.99.28, 1.3.99.29, 1.3.99.30, 1.3.99.31 | MetaCyc_GHE3_1822_MONOMER | -

Genes: MetaCyc_GHE3_1821_MONOMER, MetaCyc_GHE3_1822_MONOMER